D-Amino acid metabolism - Bacillus subtilis subsp. subtilis RO-NN-1
KEGG pathway bsr00470
Organism: Bacillus subtilis subsp. subtilis RO-NN-1 (Prokaryotes > Bacteria > Bacilli > Bacillus)
The steps and any description are KEGG's general ones. This genome's genes are matched to them by orthology.
Class: Metabolism > Metabolism of other amino acids

Reactions:
- D-Ornithine <=> 5-Amino-2-oxopentanoic acid. D-Ornithine + 2-Oxo acid <=> 5-Amino-2-oxopentanoic acid + D-Amino acid (R02459, EC 2.6.1.21). Catalysed by D-alanine transaminase: dat (I33_1095).
- D-Arginine <=> 5-Guanidino-2-oxopentanoate. D-Arginine + 2-Oxo acid <=> 5-Guanidino-2-oxopentanoate + D-Amino acid (R02924, EC 2.6.1.21). Catalysed by D-alanine transaminase: dat.
- L-Arginine <=> D-Arginine (R00567, EC 5.1.1.10). Catalysed by amino-acid racemase: I33_3562.
- L-Alanine <=> D-Alanine (R00401, EC 5.1.1.1). Catalysed by alanine racemase: alr (I33_0530), yncD (I33_1969).
- D-Alanine <=> Pyruvate. D-Alanine + 2-Oxoglutarate <=> Pyruvate + D-Glutamate (R01148, EC 2.6.1.21). Catalysed by D-alanine transaminase: dat.
- D-Alanine => D-Alanyl-D-alanine. ATP + 2 D-Alanine <=> ADP + Orthophosphate + D-Alanyl-D-alanine (R01150, EC 6.3.2.4). Catalysed by D-alanine-D-alanine ligase: I33_0522.
- D-Alanine <=> Pyruvate. D-Amino acid + Pyruvate <=> 2-Oxo acid + D-Alanine (R01344, EC 2.6.1.21). Catalysed by D-alanine transaminase: dat.
- D-Alanine => O-D-Alanyl-poly(ribitol phosphate). ATP + D-Alanine + Poly(ribitol phosphate) <=> AMP + Diphosphate + O-D-Alanyl-poly(ribitol phosphate) (R02718, EC 6.1.1.13). Catalysed by D-alanine--poly(phosphoribitol) ligase subunit 1: dltA (I33_4006); D-alanine--poly(phosphoribitol) ligase subunit 2: dltC (I33_4008).
- L-Glutamine <=> D-Glutamine (R00579, EC 5.1.1.10). Catalysed by amino-acid racemase: I33_3562.
- D-Glutamine => D-Glutamate. D-Glutamine + H2O <=> D-Glutamate + Ammonia (R01579, EC 3.5.1.2). Catalysed by glutaminase: I33_0283, I33_1665; phosphoribosylformylglycinamidine synthase subunit PurQ / glutaminase: purQ (I33_0734).
- D-Glutamate => UDP-N-acetylmuramoyl-L-alanyl-D-glutamate. ATP + UDP-N-acetylmuramoyl-L-alanine + D-Glutamate <=> ADP + Orthophosphate + UDP-N-acetylmuramoyl-L-alanyl-D-glutamate (R02783, EC 6.3.2.9). Catalysed by UDP-N-acetylmuramoylalanine--D-glutamate ligase: murD (I33_1706).
- N-Acetyl-D-glutamate <=> N-Acetyl-L-glutamate (R13097, EC 5.1.1.25). Catalysed by L-Ala-D/L-Glu epimerase / N-acetyl-D-glutamate racemase: I33_1461.
- L-Glutamate <=> D-Glutamate (R00260, EC 5.1.1.3). Catalysed by glutamate racemase: I33_2892, I33_2715.
- L-Serine <=> D-Serine (R00589, EC 5.1.1.10). Catalysed by amino-acid racemase: I33_3562.
- D-Serine <=> Pyruvate. D-Serine <=> Pyruvate + Ammonia (R00221, EC 4.3.1.18). Catalysed by D-serine dehydratase: dsdA (I33_2452).
- L-Ornithine <=> D-Ornithine (R00672, EC 5.1.1.10). Catalysed by amino-acid racemase: I33_3562.
- D-Phenylalanine <=> Phenylpyruvate. D-Phenylalanine + 2-Oxoglutarate <=> Phenylpyruvate + D-Glutamate (R01582, EC 2.6.1.21). Catalysed by D-alanine transaminase: dat.
- L-Cysteine <=> D-Cysteine (R00903, EC 5.1.1.10). Catalysed by amino-acid racemase: I33_3562.
- LL-2,6-Diaminoheptanedioate <=> meso-2,6-Diaminoheptanedioate (R02735, EC 5.1.1.7). Catalysed by diaminopimelate epimerase: dapF (I33_3316).
- meso-2,6-Diaminoheptanedioate => L-Lysine. meso-2,6-Diaminoheptanedioate <=> L-Lysine + CO2 (R00451, EC 4.1.1.20). Catalysed by diaminopimelate decarboxylase: lysA (I33_2407).
- L-Lysine <=> D-Lysine (R00460, EC 5.1.1.10). Catalysed by amino-acid racemase: I33_3562.
- D-Lysine => 6-Amino-2-oxohexanoate. D-Lysine + 2-Oxo acid <=> 6-Amino-2-oxohexanoate + D-Amino acid (R02851, EC 2.6.1.21). Catalysed by D-alanine transaminase: dat.

Compounds on the reference map, across all species:
Pyruvate; L-Glutamate; 2-Oxoglutarate; Oxaloacetate; Glycine; L-Alanine; L-Lysine; L-Aspartate; L-Arginine; L-Glutamine; L-Serine; L-Methionine; L-Ornithine; L-Phenylalanine; Acetaldehyde; L-Cysteine; D-Alanine; Putrescine; L-Histidine; L-Proline; Phenylpyruvate; L-Threonine; D-Glutamate; D-Aspartate; 5-Aminopentanoate; 2,5-Dioxopentanoate; D-Ornithine; N-Acetyl-L-glutamate; LL-2,6-Diaminoheptanedioate; meso-2,6-Diaminoheptanedioate; UDP-N-acetylmuramoyl-L-alanyl-D-glutamate; D-Lysine; D-Serine; D-Proline; D-Arginine; D-Cysteine; D-Glutamine; D-Threonine; D-Methionine; D-Alanyl-D-alanine; 5-Amino-2-oxopentanoic acid; Hydroxyproline; 4-Methylthio-2-oxobutanoic acid; Bacitracin; Cadaverine; D-Lombricine; 5-Oxo-D-proline; D-Phenylalanine; N-Phospho-D-lombricine; 6-Amino-2-oxohexanoate; 2-Amino-4-oxopentanoic acid; cis-4-Hydroxy-D-proline; 1-Pyrroline-2-carboxylate; 5-Guanidino-2-oxopentanoate; 5-D-Glutamyl-D-glutamyl-peptide; (2R,4S)-2,4-Diaminopentanoate; O-D-Alanyl-poly(ribitol phosphate); 1-Pyrroline-4-hydroxy-2-carboxylate; D-Alanyl-alanyl-poly(glycerolphosphate); (2R,5S)-2,5-Diaminohexanoate; N-Acetyl-D-phenylalanine; 2-Amino-5-oxohexanoate; Linatine; 2-Oxo-4-hydroxy-5-aminovalerate; Pyrrole-2-carboxylate; D-Histidine; Staphylopine; (2S)-2-Amino-4-{[(1R)-1-carboxy-2-(1H-imidazol-4-yl)ethyl]amino}butanoate; N-Acetyl-D-glutamate

Related pathways:
- Glycolysis / Gluconeogenesis; Citrate cycle (TCA cycle); Alanine, aspartate and glutamate metabolism; Glycine, serine and threonine metabolism; Cysteine and methionine metabolism; Lysine biosynthesis; Lysine degradation; Arginine and proline metabolism; Histidine metabolism; Phenylalanine metabolism; Peptidoglycan biosynthesis; Pyruvate metabolism
